One subsystem of Path2Models BMID000000141195, a genome-scale metabolic model of Borrelia bissettii (strain DN127): 1 reaction and 2 genes.
The model assigns no subsystems; reactions are grouped by the KEGG pathway of their KEGG reaction, so a group may be only a fragment of its pathway. Arrows are two-way because the pipeline did not curate directions.

reaction | equation | compartment | EC | gene rule | PMID
Palmitoyl-CoA hydrolase | H2O + palmitoyl-CoA <-> H(+) + palmitate + CoA | intracellular | 3.1.2.2, 3.1.2.22 | BbiDN127_0136 or BbiDN127_0597 | -

Genes: BbiDN127_0136, BbiDN127_0597

Subsystem: Biosynthesis of unsaturated fatty acids